Sphingolipid metabolism in Yarrowia lipolytica
Subsystem of v4.1.2 (Halion1/dFBA-Y.lipo), a genome-scale metabolic model of Yarrowia lipolytica. It holds 80 reactions and 10 genes.

reaction | equation | compartment | EC | gene rule | PMID
IPS phospholipase C | H2O + mannosylinositol phosphorylceramide A (C24) => ceramide-1 (C24) + mannose-1D-myo-inositol 1-phosphate | endoplasmic reticulum | 3.1.4.- | YALI0D18458g | 11006294, 18296751
ceramide-1 hydroxylase (24C) | ceramide-1 (C24) + H+ + NADPH + oxygen => ceramide-2 (C24) + H2O + NADP(+) | endoplasmic reticulum | 1.-.-.- | YALI0E17347g | 18296751, 9368039
dihydroceramidase | ceramide-2 (C24) => lignoceric acid + phytosphingosine | endoplasmic reticulum | 3.5.1.- | YALI0D20262g | 10900202, 18296751
dihydroceramidase | lignoceric acid + sphinganine <=> ceramide-1 (C24) | endoplasmic reticulum | 3.5.1.- | YALI0D20262g | 10900202, 18296751
phytoceramidase | lignoceric acid + phytosphingosine => ceramide-2 (C24) | endoplasmic reticulum | 3.5.1.- | YALI0D20262g | 10702247, 18296751
ceramide-2 synthase (24C) | phytosphingosine + tetracosanoyl-CoA => ceramide-2 (C24) + CoA + H+ | endoplasmic reticulum | 2.3.1.24 | YALI0F06424g | 11387200, 15692566, 18296751
ceramide-2 synthase (26C) | hexacosanoyl-CoA + phytosphingosine => ceramide-2 (C26) + CoA + H+ | endoplasmic reticulum | 2.3.1.24 | YALI0F06424g | 11387200, 15692566, 18296751
dihydroceramidase | ceramide-2 (C26) => cerotic acid + phytosphingosine | endoplasmic reticulum | 3.5.1.- | YALI0D20262g | 10900202, 18296751
dihydroceramidase | cerotic acid + sphinganine <=> ceramide-1 (C26) | endoplasmic reticulum | 3.5.1.- | YALI0D20262g | 10900202, 18296751
ceramide-1 hydroxylase (26C) | ceramide-1 (C26) + H+ + NADPH + oxygen => ceramide-2 (C26) + H2O + NADP(+) | endoplasmic reticulum | 1.-.-.- | YALI0E17347g | 18296751, 9368039
sphingolipid long chain base kinase (phytosphingosine) | ATP + phytosphingosine => ADP + H+ + phytosphingosine 1-phosphate | endoplasmic reticulum | 2.7.1.91 | YALI0B11154g | 18296751, 9677363
Phytosphingosine phosphate lyase | phytosphingosine 1-phosphate => 2-hydroxyhexadecanal + O-phosphoethanolamine | endoplasmic reticulum | 4.1.2.27 | YALI0E28237g | 18296751, 9334171
sphingoid base-phosphate phosphatase (phytosphingosine 1-phosphate) | H2O + phytosphingosine 1-phosphate => phosphate + phytosphingosine | endoplasmic reticulum | 3.1.3.- | YALI0E21197g | 18296751, 9353337, 9419344
IPS phospholipase C | H2O + mannosylinositol phosphorylceramide A (C26) => ceramide-1 (C26) + mannose-1D-myo-inositol 1-phosphate | endoplasmic reticulum | 3.1.4.- | YALI0D18458g | 11006294, 18296751
IPS phospholipase C | H2O + mannosylinositol phosphorylceramide B' (C24) => ceramide-2' (C24) + mannose-1D-myo-inositol 1-phosphate | endoplasmic reticulum | 3.1.4.- | YALI0D18458g | 11006294, 18296751
IPS phospholipase C | H2O + mannosylinositol phosphorylceramide B' (C26) => ceramide-2' (C26) + mannose-1D-myo-inositol 1-phosphate | endoplasmic reticulum | 3.1.4.- | YALI0D18458g | 11006294, 18296751
IPS phospholipase C | H2O + mannosylinositol phosphorylceramide B (C24) => ceramide-2 (C24) + mannose-1D-myo-inositol 1-phosphate | endoplasmic reticulum | 3.1.4.- | YALI0D18458g | 11006294, 18296751
IPS phospholipase C | H2O + mannosylinositol phosphorylceramide B (C26) => ceramide-2 (C26) + mannose-1D-myo-inositol 1-phosphate | endoplasmic reticulum | 3.1.4.- | YALI0D18458g | 11006294, 18296751
IPS phospholipase C | H2O + mannosylinositol phosphorylceramide C (C24) => ceramide-3 (C24) + mannose-1D-myo-inositol 1-phosphate | endoplasmic reticulum | 3.1.4.- | YALI0D18458g | 11006294, 18296751
IPS phospholipase C | H2O + mannosylinositol phosphorylceramide C (C26) => ceramide-3 (C26) + mannose-1D-myo-inositol 1-phosphate | endoplasmic reticulum | 3.1.4.- | YALI0D18458g | 11006294, 18296751
IPS phospholipase C | H2O + mannosylinositol phosphorylceramide D (C24) => ceramide-4 (C24) + mannose-1D-myo-inositol 1-phosphate | endoplasmic reticulum | 3.1.4.- | YALI0D18458g | 11006294, 18296751
IPS phospholipase C | H2O + mannosylinositol phosphorylceramide D (C26) => ceramide-4 (C26) + mannose-1D-myo-inositol 1-phosphate | endoplasmic reticulum | 3.1.4.- | YALI0D18458g | 11006294, 18296751
IPS phospholipase C | H2O + inositol phosphomannosylinositol phosphoceramide A (C24) => ceramide-1 (C24) + mannose-(1D-myo-inositol 1-phosphate)2 | endoplasmic reticulum | 3.1.4.- | YALI0D18458g | 11006294, 18296751
IPS phospholipase C | H2O + inositol phosphomannosylinositol phosphoceramide A (C26) => ceramide-1 (C26) + mannose-(1D-myo-inositol 1-phosphate)2 | endoplasmic reticulum | 3.1.4.- | YALI0D18458g | 11006294, 18296751
IPS phospholipase C | H2O + inositol phosphomannosylinositol phosphoceramide B' (C24) => ceramide-2' (C24) + mannose-(1D-myo-inositol 1-phosphate)2 | endoplasmic reticulum | 3.1.4.- | YALI0D18458g | 11006294, 18296751
IPS phospholipase C | H2O + inositol phosphomannosylinositol phosphoceramide B' (C26) => ceramide-2' (C26) + mannose-(1D-myo-inositol 1-phosphate)2 | endoplasmic reticulum | 3.1.4.- | YALI0D18458g | 11006294, 18296751
IPS phospholipase C | H2O + inositol phosphomannosylinositol phosphoceramide B (C24) => ceramide-2 (C24) + mannose-(1D-myo-inositol 1-phosphate)2 | endoplasmic reticulum | 3.1.4.- | YALI0D18458g | 11006294, 18296751
IPS phospholipase C | H2O + inositol phosphomannosylinositol phosphoceramide B (C26) => ceramide-2 (C26) + mannose-(1D-myo-inositol 1-phosphate)2 | endoplasmic reticulum | 3.1.4.- | YALI0D18458g | 11006294, 18296751
IPS phospholipase C | H2O + inositol phosphomannosylinositol phosphoceramide C (C24) => ceramide-3 (C24) + mannose-(1D-myo-inositol 1-phosphate)2 | endoplasmic reticulum | 3.1.4.- | YALI0D18458g | 11006294, 18296751
IPS phospholipase C | H2O + inositol phosphomannosylinositol phosphoceramide C (C26) => ceramide-3 (C26) + mannose-(1D-myo-inositol 1-phosphate)2 | endoplasmic reticulum | 3.1.4.- | YALI0D18458g | 11006294, 18296751
IPS phospholipase C | H2O + inositol phosphomannosylinositol phosphoceramide D (C24) => ceramide-4 (C24) + mannose-(1D-myo-inositol 1-phosphate)2 | endoplasmic reticulum | 3.1.4.- | YALI0D18458g | 11006294, 18296751
IPS phospholipase C | H2O + inositol phosphomannosylinositol phosphoceramide D (C26) => ceramide-4 (C26) + mannose-(1D-myo-inositol 1-phosphate)2 | endoplasmic reticulum | 3.1.4.- | YALI0D18458g | 11006294, 18296751
IPS phospholipase C | H2O + inositol-P-ceramide A (C24) => 1D-myo-inositol 3-phosphate + ceramide-1 (C24) | mitochondrion | 3.1.4.- | YALI0D18458g | 17880915, 18296751
IPS phospholipase C | H2O + inositol-P-ceramide A (C26) => 1D-myo-inositol 3-phosphate + ceramide-1 (C26) | mitochondrion | 3.1.4.- | YALI0D18458g | 17880915, 18296751
IPS phospholipase C | H2O + inositol-P-ceramide B' (C24) => 1D-myo-inositol 3-phosphate + ceramide-2' (C24) | mitochondrion | 3.1.4.- | YALI0D18458g | 17880915, 18296751
IPS phospholipase C | H2O + inositol-P-ceramide B' (C26) => 1D-myo-inositol 3-phosphate + ceramide-2' (C26) | mitochondrion | 3.1.4.- | YALI0D18458g | 17880915, 18296751
IPS phospholipase C | H2O + inositol-P-ceramide B (C24) => 1D-myo-inositol 3-phosphate + ceramide-2 (C24) | mitochondrion | 3.1.4.- | YALI0D18458g | 17880915, 18296751
IPS phospholipase C | H2O + inositol-P-ceramide B (C26) => 1D-myo-inositol 3-phosphate + ceramide-2 (C26) | mitochondrion | 3.1.4.- | YALI0D18458g | 17880915, 18296751
IPS phospholipase C | H2O + inositol-P-ceramide C (C24) => 1D-myo-inositol 3-phosphate + ceramide-3 (C24) | mitochondrion | 3.1.4.- | YALI0D18458g | 17880915, 18296751
IPS phospholipase C | H2O + inositol-P-ceramide C (C26) => 1D-myo-inositol 3-phosphate + ceramide-3 (C26) | mitochondrion | 3.1.4.- | YALI0D18458g | 17880915, 18296751
IPS phospholipase C | H2O + inositol-P-ceramide D (C24) => 1D-myo-inositol 3-phosphate + ceramide-4 (C24) | mitochondrion | 3.1.4.- | YALI0D18458g | 17880915, 18296751
IPS phospholipase C | H2O + inositol-P-ceramide D (C26) => 1D-myo-inositol 3-phosphate + ceramide-4 (C26) | mitochondrion | 3.1.4.- | YALI0D18458g | 17880915, 18296751
IPS phospholipase C | H2O + mannosylinositol phosphorylceramide A (C24) => ceramide-1 (C24) + mannose-1D-myo-inositol 1-phosphate | mitochondrion | 3.1.4.- | YALI0D18458g | 17880915, 18296751
IPS phospholipase C | H2O + mannosylinositol phosphorylceramide A (C26) => ceramide-1 (C26) + mannose-1D-myo-inositol 1-phosphate | mitochondrion | 3.1.4.- | YALI0D18458g | 17880915, 18296751
IPS phospholipase C | H2O + mannosylinositol phosphorylceramide B' (C24) => ceramide-2' (C24) + mannose-1D-myo-inositol 1-phosphate | mitochondrion | 3.1.4.- | YALI0D18458g | 17880915, 18296751
IPS phospholipase C | H2O + mannosylinositol phosphorylceramide B' (C26) => ceramide-2' (C26) + mannose-1D-myo-inositol 1-phosphate | mitochondrion | 3.1.4.- | YALI0D18458g | 17880915, 18296751
IPS phospholipase C | H2O + mannosylinositol phosphorylceramide B (C24) => ceramide-2 (C24) + mannose-1D-myo-inositol 1-phosphate | mitochondrion | 3.1.4.- | YALI0D18458g | 17880915, 18296751
IPS phospholipase C | H2O + mannosylinositol phosphorylceramide B (C26) => ceramide-2 (C26) + mannose-1D-myo-inositol 1-phosphate | mitochondrion | 3.1.4.- | YALI0D18458g | 17880915, 18296751
IPS phospholipase C | H2O + mannosylinositol phosphorylceramide C (C24) => ceramide-3 (C24) + mannose-1D-myo-inositol 1-phosphate | mitochondrion | 3.1.4.- | YALI0D18458g | 17880915, 18296751
IPS phospholipase C | H2O + mannosylinositol phosphorylceramide C (C26) => ceramide-3 (C26) + mannose-1D-myo-inositol 1-phosphate | mitochondrion | 3.1.4.- | YALI0D18458g | 17880915, 18296751
IPS phospholipase C | H2O + mannosylinositol phosphorylceramide D (C24) => ceramide-4 (C24) + mannose-1D-myo-inositol 1-phosphate | mitochondrion | 3.1.4.- | YALI0D18458g | 17880915, 18296751
IPS phospholipase C | H2O + mannosylinositol phosphorylceramide D (C26) => ceramide-4 (C26) + mannose-1D-myo-inositol 1-phosphate | mitochondrion | 3.1.4.- | YALI0D18458g | 17880915, 18296751
IPS phospholipase C | H2O + inositol phosphomannosylinositol phosphoceramide A (C24) => ceramide-1 (C24) + mannose-(1D-myo-inositol 1-phosphate)2 | mitochondrion | 3.1.4.- | YALI0D18458g | 17880915, 18296751
IPS phospholipase C | H2O + inositol phosphomannosylinositol phosphoceramide A (C26) => ceramide-1 (C26) + mannose-(1D-myo-inositol 1-phosphate)2 | mitochondrion | 3.1.4.- | YALI0D18458g | 17880915, 18296751
IPS phospholipase C | H2O + inositol phosphomannosylinositol phosphoceramide B' (C24) => ceramide-2' (C24) + mannose-(1D-myo-inositol 1-phosphate)2 | mitochondrion | 3.1.4.- | YALI0D18458g | 17880915, 18296751
IPS phospholipase C | H2O + inositol phosphomannosylinositol phosphoceramide B' (C26) => ceramide-2' (C26) + mannose-(1D-myo-inositol 1-phosphate)2 | mitochondrion | 3.1.4.- | YALI0D18458g | 17880915, 18296751
IPS phospholipase C | H2O + inositol phosphomannosylinositol phosphoceramide B (C24) => ceramide-2 (C24) + mannose-(1D-myo-inositol 1-phosphate)2 | mitochondrion | 3.1.4.- | YALI0D18458g | 17880915, 18296751
IPS phospholipase C | H2O + inositol phosphomannosylinositol phosphoceramide B (C26) => ceramide-2 (C26) + mannose-(1D-myo-inositol 1-phosphate)2 | mitochondrion | 3.1.4.- | YALI0D18458g | 17880915, 18296751
IPS phospholipase C | H2O + inositol phosphomannosylinositol phosphoceramide C (C24) => ceramide-3 (C24) + mannose-(1D-myo-inositol 1-phosphate)2 | mitochondrion | 3.1.4.- | YALI0D18458g | 17880915, 18296751
IPS phospholipase C | H2O + inositol phosphomannosylinositol phosphoceramide C (C26) => ceramide-3 (C26) + mannose-(1D-myo-inositol 1-phosphate)2 | mitochondrion | 3.1.4.- | YALI0D18458g | 17880915, 18296751
IPS phospholipase C | H2O + inositol phosphomannosylinositol phosphoceramide D (C24) => ceramide-4 (C24) + mannose-(1D-myo-inositol 1-phosphate)2 | mitochondrion | 3.1.4.- | YALI0D18458g | 17880915, 18296751
IPS phospholipase C | H2O + inositol phosphomannosylinositol phosphoceramide D (C26) => ceramide-4 (C26) + mannose-(1D-myo-inositol 1-phosphate)2 | mitochondrion | 3.1.4.- | YALI0D18458g | 17880915, 18296751
IPS phospholipase C | H2O + inositol-P-ceramide A (C24) => 1D-myo-inositol 1-phosphate + ceramide-1 (C24) | endoplasmic reticulum | 3.1.4.- | YALI0D18458g | 11006294, 18296751
IPS phospholipase C | H2O + inositol-P-ceramide A (C26) => 1D-myo-inositol 1-phosphate + ceramide-1 (C26) | endoplasmic reticulum | 3.1.4.- | YALI0D18458g | 11006294, 18296751
IPS phospholipase C | H2O + inositol-P-ceramide B' (C24) => 1D-myo-inositol 1-phosphate + ceramide-2' (C24) | endoplasmic reticulum | 3.1.4.- | YALI0D18458g | 11006294, 18296751
IPS phospholipase C | H2O + inositol-P-ceramide B' (C26) => 1D-myo-inositol 1-phosphate + ceramide-2' (C26) | endoplasmic reticulum | 3.1.4.- | YALI0D18458g | 11006294, 18296751
IPS phospholipase C | H2O + inositol-P-ceramide B (C24) => 1D-myo-inositol 1-phosphate + ceramide-2 (C24) | endoplasmic reticulum | 3.1.4.- | YALI0D18458g | 11006294, 18296751
IPS phospholipase C | H2O + inositol-P-ceramide B (C26) => 1D-myo-inositol 1-phosphate + ceramide-2 (C26) | endoplasmic reticulum | 3.1.4.- | YALI0D18458g | 11006294, 18296751
IPS phospholipase C | H2O + inositol-P-ceramide C (C24) => 1D-myo-inositol 1-phosphate + ceramide-3 (C24) | endoplasmic reticulum | 3.1.4.- | YALI0D18458g | 11006294, 18296751
IPS phospholipase C | H2O + inositol-P-ceramide C (C26) => 1D-myo-inositol 1-phosphate + ceramide-3 (C26) | endoplasmic reticulum | 3.1.4.- | YALI0D18458g | 11006294, 18296751
IPS phospholipase C | H2O + inositol-P-ceramide D (C24) => 1D-myo-inositol 1-phosphate + ceramide-4 (C24) | endoplasmic reticulum | 3.1.4.- | YALI0D18458g | 11006294, 18296751
IPS phospholipase C | H2O + inositol-P-ceramide D (C26) => 1D-myo-inositol 1-phosphate + ceramide-4 (C26) | endoplasmic reticulum | 3.1.4.- | YALI0D18458g | 11006294, 18296751
serine palmitotransferase | L-serine + palmitoyl-CoA => 3-ketosphinganine + CO2 + CoA | endoplasmic reticulum | 2.3.1.50 | YALI0F15345g and YALI0C03179g | 10713067, 18296751, 2066332, 8058731
3-dehydrosphinganine reductase | 3-ketosphinganine + 2 H+ + NADPH => NADP(+) + sphinganine | endoplasmic reticulum | 1.1.1.102 | YALI0B17688g | 18296751, 9804843
ceramide-1 synthase (24C) | sphinganine + tetracosanoyl-CoA => ceramide-1 (C24) + CoA + H+ | endoplasmic reticulum | 2.3.1.24 | YALI0F06424g | 11387200, 15692566, 18296751
ceramide-1 synthase (26C) | hexacosanoyl-CoA + sphinganine => ceramide-1 (C26) + CoA + H+ | endoplasmic reticulum | 2.3.1.24 | YALI0F06424g | 11387200, 15692566, 18296751
phytosphingosine synthesis | H+ + NADPH + oxygen + sphinganine => H2O + NADP(+) + phytosphingosine | endoplasmic reticulum | 1.-.-.- | YALI0E17347g | 18296751, 9368039
sphingolipid long chain base kinase (sphinganine) | ATP + sphinganine => ADP + H+ + sphinganine 1-phosphate | endoplasmic reticulum | 2.7.1.91 | YALI0B11154g | 18296751, 9677363
sphinganine phosphate lyase | sphinganine 1-phosphate => hexadecanal + O-phosphoethanolamine | endoplasmic reticulum | 4.1.2.27 | YALI0E28237g | 18296751, 9334171
sphingoid base-phosphate phosphatase (sphinganine 1-phosphatase) | H2O + sphinganine 1-phosphate => phosphate + sphinganine | endoplasmic reticulum | 3.1.3.- | YALI0E21197g | 18296751, 9353337, 9419344